AGORA2 Escherichia coli DEC2B: Vitamin A metabolism
Organism: Escherichia coli DEC2B
4 reactions and 15 genes.

1. Retinol Dehydrogenase (All-Trans) (RDH1), EC 1.1.1.1, 1.1.1.105
   NAD+ + All-trans-Retinol ⇌ H+ + NADH + All-trans-Retinal  (cytosol)
   Genes: WP_012578983.1 or BC68_RS00330 or BC68_RS20000 or WP_000645206.1 or WP_001058802.1 or BC68_RS16580 or BC68_RS02820 or BC68_RS15615 or BC68_RS21430 or WP_000234753.1 or BC68_RS04565
   Rhea 21287; KEGG R02124; MetaNetX MNXR103439

2. Retinol Isomerase (11-Cis) (RETI1), EC 5.2.1.7
   All-trans-Retinol ⇌ 11-cis-retinol  (cytosol)
   Genes: WP_001216322.1
   MetaNetX MNXR104002

3. Long-Chain-Alcohol O-Fatty-Acyltransferase (HMR_6671), EC 2.3.1.75, 2.3.1.76, 2.3.1.135
   Palmitoyl-CoA (n-C16:0CoA) + 11-cis-retinol ⇌ 11-Cis-Retinyl-Palmitate + CoA  (cytosol)
   Genes: WP_000086706.1 or WP_000582947.1 or BC68_RS10880
   KEGG R08381

4. Acyl-CoA:retinol O-acyltransferase (RTNLAT)
   Acyl coenzyme A + All-trans-Retinol ⇌ Retinyl Ester + CoA + H+  (cytosol)
   Genes: BC68_RS10880 or WP_000582947.1 or WP_000086706.1

Genes: WP_000086706.1, WP_000582947.1, BC68_RS10880, WP_012578983.1, BC68_RS00330, BC68_RS20000, WP_000645206.1, WP_001058802.1, BC68_RS16580, BC68_RS02820, BC68_RS15615, BC68_RS21430, WP_000234753.1, BC68_RS04565, WP_001216322.1